Pathway: Lysine degradation - Paenibacillus sp. IHB B 3084
KEGG pathway paih00310
Organism: Paenibacillus sp. IHB B 3084 (Prokaryotes > Bacteria > Bacilli > Paenibacillus)
The steps and any description are KEGG's general ones. This genome's genes are matched to them by orthology.
Class: Metabolism > Amino acid metabolism

## Reactions
- Acetoacetyl-CoA => Acetyl-CoA. 2 Acetyl-CoA <=> CoA + Acetoacetyl-CoA (R00238, EC 2.3.1.9). Catalysed by acetyl-CoA C-acetyltransferase: ASL14_05600.
- [Dihydrolipoyllysine-residue succinyltransferase] S-glutaryldihydrolipoyllysine => Glutaryl-CoA. Glutaryl-CoA + Enzyme N6-(dihydrolipoyl)lysine <=> CoA + [Dihydrolipoyllysine-residue succinyltransferase] S-glutaryldihydrolipoyllysine (R02571, EC 2.3.1.61). Catalysed by 2-oxoglutarate dehydrogenase E2 component (dihydrolipoamide succinyltransferase): ASL14_04225.
- Enzyme N6-(dihydrolipoyl)lysine => Enzyme N6-(lipoyl)lysine. Enzyme N6-(dihydrolipoyl)lysine + NAD+ <=> Enzyme N6-(lipoyl)lysine + NADH + H+ (R07618, EC 1.8.1.4). Catalysed by dihydrolipoyl dehydrogenase: ASL14_02910, ASL14_22925, ASL14_25920.
- Acetoacetate + Butanoyl-CoA => Acetoacetyl-CoA. Butanoyl-CoA + Acetoacetate <=> Butanoic acid + Acetoacetyl-CoA (R01365, EC 2.8.3.9). Catalysed by acetate CoA/acetoacetate CoA-transferase alpha subunit: ASL14_05610; acetate CoA/acetoacetate CoA-transferase beta subunit: ASL14_05615.
- 4-Trimethylammoniobutanal => 4-Trimethylammoniobutanoate. 4-Trimethylammoniobutanal + NAD+ + H2O <=> 4-Trimethylammoniobutanoate + NADH + H+ (R03283, EC 1.2.1.3). Catalysed by aldehyde dehydrogenase (NAD+): ASL14_11500.
